P. freudenreichii subsp. shermanii; anaerobic lactate-helper test (mifne/co-cultivation-metabolic-atlas): Exchange (part 1 of 9)
Organism: Propionibacterium freudenreichii subsp. shermanii
1155 reactions and 612 genes.

1. 4-Carboxymuconolactone carboxy-lyase (rxn02483_c0), EC 4.1.1.44
   H+ + 4-Carboxymuconolactone -> CO2 + 3-oxoadipate-enol-lactone  (cytoplasm)
   Genes: Propionibacterium_freudenreichii_subsp._shermanii_CIRM-BIA1.CDS.1967 or Propionibacterium_freudenreichii_subsp._shermanii_CIRM-BIA1.CDS.740

2. Lysophospholipase L2 (2-acylglycerophosphoglycerol, n-C18:1) (rxn08851_c0), EC 3.1.1.5
   H2O + 2-Acyl-sn-glycero-3-phosphoglycerol octadec-11-enoyl <-> H+ + Glycerophosphoglycerol + octadecenoate  (cytoplasm)
   Genes: Propionibacterium_freudenreichii_subsp._shermanii_CIRM-BIA1.CDS.520 or Propionibacterium_freudenreichii_subsp._shermanii_CIRM-BIA1.CDS.2299

3. Lysophospholipase L1 (2-acylglycerophosphoglycerol, n-C16:1) (periplasm) (rxn08814_c0), EC 3.1.1.5
   H2O + 1-Acyl-sn-glycero-3-phosphoglycerol hexadec-9-enoyl <-> H+ + Glycerophosphoglycerol + hexadecenoate  (cytoplasm)
   Genes: Propionibacterium_freudenreichii_subsp._shermanii_CIRM-BIA1.CDS.520 or Propionibacterium_freudenreichii_subsp._shermanii_CIRM-BIA1.CDS.2299

4. Lysophospholipase L1 (2-acylglycerophosphoglycerol, n-C18:1) (periplasm) (rxn08816_c0), EC 3.1.1.5
   H2O + 1-Acyl-sn-glycero-3-phosphoglycerol octadec-11-enoyl <-> H+ + Glycerophosphoglycerol + octadecenoate  (cytoplasm)
   Genes: Propionibacterium_freudenreichii_subsp._shermanii_CIRM-BIA1.CDS.520 or Propionibacterium_freudenreichii_subsp._shermanii_CIRM-BIA1.CDS.2299

5. Lysophospholipase L1 (2-acylglycerophosphoglycerol, n-C14:1) (periplasm) (rxn08812_c0), EC 3.1.1.5
   H2O + 1-Acyl-sn-glycero-3-phosphoglycerol tetradec-7-enoyl <-> H+ + Glycerophosphoglycerol + tetradecenoate  (cytoplasm)
   Genes: Propionibacterium_freudenreichii_subsp._shermanii_CIRM-BIA1.CDS.520 or Propionibacterium_freudenreichii_subsp._shermanii_CIRM-BIA1.CDS.2299

6. Glycerophosphodiester phosphodiesterase (Glycerophosphoglycerol) (rxn08669_c0), EC 3.1.4.46
   H2O + Glycerophosphoglycerol -> Glycerol-3-phosphate + Glycerol  (cytoplasm)
   Genes: Propionibacterium_freudenreichii_subsp._shermanii_CIRM-BIA1.CDS.1126 or Propionibacterium_freudenreichii_subsp._shermanii_CIRM-BIA1.CDS.174 or Propionibacterium_freudenreichii_subsp._shermanii_CIRM-BIA1.CDS.2300

7. Lysophospholipase L1 (2-acylglycerophosphotidate, n-C16:1) (periplasm) (rxn08800_c0), EC 3.1.1.5
   H2O + 1-hexadec-9-enoyl-sn-glycerol 3-phosphate <-> H+ + Glycerol-3-phosphate + hexadecenoate  (cytoplasm)
   Genes: Propionibacterium_freudenreichii_subsp._shermanii_CIRM-BIA1.CDS.520 or Propionibacterium_freudenreichii_subsp._shermanii_CIRM-BIA1.CDS.2299

8. Lysophospholipase L2 (2-acylglycerophosphotidate, n-C18:1) (rxn08823_c0), EC 3.1.1.5
   H2O + 2-octadec-11-enoyl-sn-glycerol 3-phosphate <-> H+ + Glycerol-3-phosphate + octadecenoate  (cytoplasm)
   Genes: Propionibacterium_freudenreichii_subsp._shermanii_CIRM-BIA1.CDS.520 or Propionibacterium_freudenreichii_subsp._shermanii_CIRM-BIA1.CDS.2299

9. isoheptadecanoyl-CDPdiacylglycerol:sn-glycerol-3-phosphate 3-phosphatidyltransferase (rxn10259_c0), EC 2.7.8.5
   Glycerol-3-phosphate + CDP-1,2-diisoheptadecanoylglycerol <-> CMP + Diisoheptadecanoylphosphatidylglycerophosphate  (cytoplasm)
   Genes: Propionibacterium_freudenreichii_subsp._shermanii_CIRM-BIA1.CDS.1344 or Propionibacterium_freudenreichii_subsp._shermanii_CIRM-BIA1.CDS.1266 or Propionibacterium_freudenreichii_subsp._shermanii_CIRM-BIA1.CDS.1269

10. Lysophospholipase L2 (2-acylglycerophosphotidate, n-C18:0) (rxn08822_c0), EC 3.1.1.5
   H2O + 2-octadecanoyl-sn-glycerol 3-phosphate <-> H+ + Glycerol-3-phosphate + ocdca  (cytoplasm)
   Genes: Propionibacterium_freudenreichii_subsp._shermanii_CIRM-BIA1.CDS.520 or Propionibacterium_freudenreichii_subsp._shermanii_CIRM-BIA1.CDS.2299

11. Phosphatidylglycerol synthase (n-C16:0) (rxn09111_c0), EC 2.7.8.5
   Glycerol-3-phosphate + CDP-1,2-dihexadecanoylglycerol <-> CMP + Phosphatidylglycerophosphate dihexadecanoyl  (cytoplasm)
   Genes: Propionibacterium_freudenreichii_subsp._shermanii_CIRM-BIA1.CDS.1344 or Propionibacterium_freudenreichii_subsp._shermanii_CIRM-BIA1.CDS.1266 or Propionibacterium_freudenreichii_subsp._shermanii_CIRM-BIA1.CDS.1269

12. anteisopentadecanoyl-CDPdiacylglycerol:sn-glycerol-3-phosphate 3-phosphatidyltransferase (rxn10263_c0), EC 2.7.8.5
   Glycerol-3-phosphate + CDP-1,2-dianteisopentadecanoylglycerol <-> CMP + Dianteisopentadecanoylphosphatidylglycerophosphate  (cytoplasm)
   Genes: Propionibacterium_freudenreichii_subsp._shermanii_CIRM-BIA1.CDS.1344 or Propionibacterium_freudenreichii_subsp._shermanii_CIRM-BIA1.CDS.1266 or Propionibacterium_freudenreichii_subsp._shermanii_CIRM-BIA1.CDS.1269

13. Phosphatidylglycerol synthase (n-C18:1) (rxn09114_c0), EC 2.7.8.5
   Glycerol-3-phosphate + CDP-1,2-dioctadec-11-enoylglycerol <-> CMP + Phosphatidylglycerophosphate dioctadec-11-enoyl  (cytoplasm)
   Genes: Propionibacterium_freudenreichii_subsp._shermanii_CIRM-BIA1.CDS.1344 or Propionibacterium_freudenreichii_subsp._shermanii_CIRM-BIA1.CDS.1266 or Propionibacterium_freudenreichii_subsp._shermanii_CIRM-BIA1.CDS.1269

14. Lysophospholipase L2 (2-acylglycerophosphotidate, n-C12:0) (rxn08817_c0), EC 3.1.1.5
   H2O + 2-dodecanoyl-sn-glycerol 3-phosphate <-> H+ + Glycerol-3-phosphate + ddca  (cytoplasm)
   Genes: Propionibacterium_freudenreichii_subsp._shermanii_CIRM-BIA1.CDS.520 or Propionibacterium_freudenreichii_subsp._shermanii_CIRM-BIA1.CDS.2299

15. Lysophospholipase L1 (2-acylglycerophosphotidate, n-C16:0) (periplasm) (rxn08799_c0), EC 3.1.1.5
   H2O + 1-hexadecanoyl-sn-glycerol 3-phosphate <-> H+ + Glycerol-3-phosphate + Palmitate  (cytoplasm)
   Genes: Propionibacterium_freudenreichii_subsp._shermanii_CIRM-BIA1.CDS.520 or Propionibacterium_freudenreichii_subsp._shermanii_CIRM-BIA1.CDS.2299

16. Lysophospholipase L2 (2-acylglycerophosphotidate, n-C16:1) (rxn08821_c0), EC 3.1.1.5
   H2O + 2-hexadec-9-enoyl-sn-glycerol 3-phosphate <-> H+ + Glycerol-3-phosphate + hexadecenoate  (cytoplasm)
   Genes: Propionibacterium_freudenreichii_subsp._shermanii_CIRM-BIA1.CDS.520 or Propionibacterium_freudenreichii_subsp._shermanii_CIRM-BIA1.CDS.2299

17. glycerol-3-phosphate dehydrogenase (menaquinone-8) (rxn08557_c0), EC 1.1.99.5
   Glycerol-3-phosphate + Menaquinone 8 -> Glycerone-phosphate + Menaquinol 8  (cytoplasm)
   Genes: Propionibacterium_freudenreichii_subsp._shermanii_CIRM-BIA1.CDS.1320 and Propionibacterium_freudenreichii_subsp._shermanii_CIRM-BIA1.CDS.1321 and Propionibacterium_freudenreichii_subsp._shermanii_CIRM-BIA1.CDS.1322

18. ATP:glycerone phosphotransferase (rxn00744_c0), EC 2.7.1.29
   ATP + Glycerone <-> ADP + Glycerone-phosphate  (cytoplasm)
   Genes: Propionibacterium_freudenreichii_subsp._shermanii_CIRM-BIA1.CDS.2223

19. quinolinate synthase (rxn02988_c0), EC 2.5.1.72
   Glycerone-phosphate + Iminoaspartate -> 2 H2O + Phosphate + H+ + Quinolinate  (cytoplasm)
   Genes: Propionibacterium_freudenreichii_subsp._shermanii_CIRM-BIA1.CDS.958

20. Nicotinate-nucleotide:pyrophosphate phosphoribosyltransferase (rxn02402_c0), EC 2.4.2.19
   2 H+ + PRPP + Quinolinate -> CO2 + PPi + Nicotinate ribonucleotide  (cytoplasm)
   Genes: Propionibacterium_freudenreichii_subsp._shermanii_CIRM-BIA1.CDS.956

21. Nicotinate-nucleotide:dimethylbenzimidazole (rxn02897_c0), EC 2.4.2.21
   Nicotinate ribonucleotide + Dimethylbenzimidazole <-> H+ + Niacin + alpha-Ribazole 5'-phosphate  (cytoplasm)
   Genes: Propionibacterium_freudenreichii_subsp._shermanii_CIRM-BIA1.CDS.672

22. Nicotinate D-ribonucleotide:pyrophosphate phosphoribosyltransferase (rxn01265_c0), EC 2.4.2.11
   H+ + PRPP + Niacin -> PPi + Nicotinate ribonucleotide  (cytoplasm)
   Genes: Propionibacterium_freudenreichii_subsp._shermanii_CIRM-BIA1.CDS.795

23. ATP:nicotinamide-nucleotide adenylyltransferase (rxn02155_c0), EC 2.7.7.1, 2.7.7.18
   ATP + Nicotinate ribonucleotide -> PPi + Deamido-NAD  (cytoplasm)
   Genes: Propionibacterium_freudenreichii_subsp._shermanii_CIRM-BIA1.CDS.887

24. Deamino-NAD+:ammonia ligase (AMP-forming) (rxn00138_c0), EC 6.3.1.5, 6.3.5.1
   ATP + NH3 + Deamido-NAD -> NAD + PPi + AMP  (cytoplasm)
   Genes: Propionibacterium_freudenreichii_subsp._shermanii_CIRM-BIA1.CDS.2270

25. Deamido-NAD+:L-glutamine amido-ligase (AMP-forming) (rxn00190_c0), EC 6.3.5.1
   H2O + ATP + L-Glutamine + Deamido-NAD -> NAD + PPi + AMP + L-Glutamate  (cytoplasm)
   Genes: Propionibacterium_freudenreichii_subsp._shermanii_CIRM-BIA1.CDS.2270

26. Tetrahydrofolate:L-glutamate gamma-ligase (ADP-forming) (rxn00689_c0), EC 6.3.2.17
   ATP + L-Glutamate + Tetrahydrofolate -> ADP + Phosphate + H+ + THF-L-glutamate  (cytoplasm)
   Genes: Propionibacterium_freudenreichii_subsp._shermanii_CIRM-BIA1.CDS.872

27. aminopeptidase (rxn12640_c0)
   H2O + ala-L-glu-L <-> L-Glutamate + L-Alanine  (cytoplasm)
   Genes: Propionibacterium_freudenreichii_subsp._shermanii_CIRM-BIA1.CDS.1113 or Propionibacterium_freudenreichii_subsp._shermanii_CIRM-BIA1.CDS.847 or Propionibacterium_freudenreichii_subsp._shermanii_CIRM-BIA1.CDS.1609 or Propionibacterium_freudenreichii_subsp._shermanii_CIRM-BIA1.CDS.635

28. L-Glutamate 1-carboxy-lyase (rxn00194_c0), EC 4.1.1.15
   L-Glutamate + H+ -> CO2 + GABA  (cytoplasm)
   Genes: Propionibacterium_freudenreichii_subsp._shermanii_CIRM-BIA1.CDS.2307

29. 4-Aminobutyraldehyde:NAD+ oxidoreductase (rxn01459_c0), EC 1.2.1.3
   NADPH + 2 H+ + GABA -> H2O + NADP + 4-Aminobutanal  (cytoplasm)
   Genes: Propionibacterium_freudenreichii_subsp._shermanii_CIRM-BIA1.CDS.1542

30. 4-aminobutanal:NAD+ 1-oxidoreductase (rxn01851_c0), EC 1.2.1.-, 1.2.1.19, 1.2.1.3
   H2O + NAD + 4-Aminobutanal -> NADH + 2 H+ + GABA  (cytoplasm)
   Genes: Propionibacterium_freudenreichii_subsp._shermanii_CIRM-BIA1.CDS.201

31. 4-aminobutyrate/glutamate antiport (rxn10136_c0)
   L-Glutamate (S_cpd00023_ext) + GABA (S_cpd00281_c0) <-> L-Glutamate (S_cpd00023_c0) + GABA (S_cpd00281_ext)  (cytoplasm)
   Genes: Propionibacterium_freudenreichii_subsp._shermanii_CIRM-BIA1.CDS.2308

32. L-Glutamine:D-fructose-6-phosphate aminotransferase (hexose (rxn00555_c0), EC 2.6.1.16
   L-Glutamine + D-fructose-6-phosphate <-> L-Glutamate + D-Glucosamine phosphate  (cytoplasm)
   Genes: Propionibacterium_freudenreichii_subsp._shermanii_CIRM-BIA1.CDS.663

33. L-Tyrosine:2-oxoglutarate aminotransferase (rxn00527_c0), EC 2.6.1.1, 2.6.1.5, 2.6.1.57
   2-Oxoglutarate + L-Tyrosine <-> L-Glutamate + p-hydroxyphenylpyruvate  (cytoplasm)

34. aminopeptidase (rxn12634_c0)
   H2O + gly-glu-L <-> L-Glutamate + Glycine  (cytoplasm)
   Genes: Propionibacterium_freudenreichii_subsp._shermanii_CIRM-BIA1.CDS.1113 or Propionibacterium_freudenreichii_subsp._shermanii_CIRM-BIA1.CDS.847 or Propionibacterium_freudenreichii_subsp._shermanii_CIRM-BIA1.CDS.1609 or Propionibacterium_freudenreichii_subsp._shermanii_CIRM-BIA1.CDS.635

35. L-Glutamate:tRNA(Glu) ligase (AMP-forming) (rxn06937_c0), EC 6.1.1.17, 6.1.1.24
   ATP + L-Glutamate + H+ + tRNA-Glu -> PPi + AMP + L-Glutamyl-tRNA-Glu  (cytoplasm)
   Genes: Propionibacterium_freudenreichii_subsp._shermanii_CIRM-BIA1.CDS.603

36. L-glutamate-semialdehyde: NADP+ (rxn06591_c0), EC 1.2.1.70
   NADPH + H+ + L-Glutamyl-tRNA-Glu <-> NADP + L-Glutamate1-semialdehyde + tRNA-Glu  (cytoplasm)
   Genes: Propionibacterium_freudenreichii_subsp._shermanii_CIRM-BIA1.CDS.1874

37. (S)-4-Amino-5-oxopentanoate 4,5-aminomutase (rxn01629_c0), EC 5.4.3.8
   5-Aminolevulinate <-> L-Glutamate1-semialdehyde  (cytoplasm)
   Genes: Propionibacterium_freudenreichii_subsp._shermanii_CIRM-BIA1.CDS.1903 or Propionibacterium_freudenreichii_subsp._shermanii_CIRM-BIA1.CDS.1865

38. O-Phospho-4-hydroxy-L-threonine:2-oxoglutarate aminotransferase (rxn03445_c0), EC 2.6.1.52
   2-Oxoglutarate + 4-(Phosphonooxy)-threonine <-> L-Glutamate + 2-Oxo-3-hydroxy-4-phosphobutanoate  (cytoplasm)
   Genes: Propionibacterium_freudenreichii_subsp._shermanii_CIRM-BIA1.CDS.1808

39. chorismate:L-glutamine aminotransferase (rxn01257_c0), EC 2.6.1.85
   L-Glutamine + Chorismate <-> L-Glutamate + ADC  (cytoplasm)
   Genes: Propionibacterium_freudenreichii_subsp._shermanii_CIRM-BIA1.CDS.151 or Propionibacterium_freudenreichii_subsp._shermanii_CIRM-BIA1.CDS.242

40. 7,8-dihydropteroate:L-glutamate ligase (ADP-forming) (rxn01603_c0), EC 6.3.2.12, 6.3.2.17
   ATP + L-Glutamate + Dihydropteroate -> ADP + Phosphate + H+ + Dihydrofolate  (cytoplasm)
   Genes: Propionibacterium_freudenreichii_subsp._shermanii_CIRM-BIA1.CDS.872

41. Dihydrofolate:NADP+ oxidoreductase (rxn01602_c0), EC 1.5.1.3
   NADP + Dihydrofolate <-> NADPH + H+ + Folate  (cytoplasm)
   Genes: Propionibacterium_freudenreichii_subsp._shermanii_CIRM-BIA1.CDS.802

42. 5,6,7,8-Tetrahydrofolate:NADP+ oxidoreductase (rxn00686_c0), EC 1.5.1.3
   NADP + Tetrahydrofolate <-> NADPH + H+ + Dihydrofolate  (cytoplasm)
   Genes: Propionibacterium_freudenreichii_subsp._shermanii_CIRM-BIA1.CDS.802

43. 4-Hydroxy-L-glutamate:2-oxoglutarate aminotransferase (rxn02339_c0), EC 2.6.1.23
   2-Oxoglutarate + 4-Hydroxy-L-glutamate <-> L-Glutamate + 4-Hydroxy-2-oxoglutarate  (cytoplasm)
   Genes: Propionibacterium_freudenreichii_subsp._shermanii_CIRM-BIA1.CDS.1405 or Propionibacterium_freudenreichii_subsp._shermanii_CIRM-BIA1.CDS.530 or Propionibacterium_freudenreichii_subsp._shermanii_CIRM-BIA1.CDS.2316

44. 10-Formyltetrahydrofolate:L-glutamate ligase (ADP-forming) (rxn01210_c0), EC 6.3.2.12, 6.3.2.17
   ATP + L-Glutamate + 10-Formyltetrahydrofolate -> ADP + Phosphate + H+ + 10-Formyl-THF-L-glutamate  (cytoplasm)
   Genes: Propionibacterium_freudenreichii_subsp._shermanii_CIRM-BIA1.CDS.872

45. 4-Aminobutanoate:2-oxoglutarate aminotransferase (rxn01204_c0), EC 2.6.1.19
   2-Oxoglutarate + GABA <-> L-Glutamate + 4-Oxobutanoate  (cytoplasm)
   Genes: Propionibacterium_freudenreichii_subsp._shermanii_CIRM-BIA1.CDS.991

46. L-Glutamate:NADP+ oxidoreductase (deaminating) (rxn00184_c0), EC 1.4.1.3, 1.4.1.4
   H2O + NADP + L-Glutamate <-> NADPH + NH3 + 2-Oxoglutarate + H+  (cytoplasm)
   Genes: Propionibacterium_freudenreichii_subsp._shermanii_CIRM-BIA1.CDS.1762

47. 2-succinyl-5-enolpyruvyl-6-hydroxy-3-cyclohexene-1-carboxylate (rxn11702_c0), EC 2.2.1.9
   2-Oxoglutarate + H+ + Isochorismate -> CO2 + 2-Succinyl-5-enolpyruvyl-6-hydroxy-3-cyclohexene-1-carboxylate  (cytoplasm)
   Genes: Propionibacterium_freudenreichii_subsp._shermanii_CIRM-BIA1.CDS.788

48. 2-succinyl-6-hydroxy-2,4-cyclohexadiene-1-carboxylate synthase (rxn11703_c0), EC 4.2.99.20
   2-Succinyl-5-enolpyruvyl-6-hydroxy-3-cyclohexene-1-carboxylate -> Pyruvate + SHCHC  (cytoplasm)
   Genes: Open_problem

49. 1-Deoxy-D-xylulose-5-phosphate pyruvate-lyase (carboxylating) (rxn03909_c0), EC 2.2.1.7
   Pyruvate + H+ + Glyceraldehyde3-phosphate -> CO2 + 1-deoxy-D-xylulose5-phosphate  (cytoplasm)
   Genes: Propionibacterium_freudenreichii_subsp._shermanii_CIRM-BIA1.CDS.1278

50. thiazole phosphate synthesis (rxn09310_c0)
   ATP + L-Tyrosine + L-Cysteine + 1-deoxy-D-xylulose5-phosphate -> H2O + CO2 + PPi + AMP + L-Alanine + 4-Methyl-5-2-phosphoethyl-thiazole + 4-Hydroxy-benzylalcohol  (cytoplasm)
   Genes: (Propionibacterium_freudenreichii_subsp._shermanii_CIRM-BIA1.CDS.2155 or Propionibacterium_freudenreichii_subsp._shermanii_CIRM-BIA1.CDS.1658) and Propionibacterium_freudenreichii_subsp._shermanii_CIRM-BIA1.CDS.1660 and Propionibacterium_freudenreichii_subsp._shermanii_CIRM-BIA1.CDS.1498 and Propionibacterium_freudenreichii_subsp._shermanii_CIRM-BIA1.CDS.1659

51. aminopeptidase (rxn12636_c0)
   H2O + H+ + met-L-ala-L <-> L-Alanine + L-Methionine  (cytoplasm)
   Genes: Propionibacterium_freudenreichii_subsp._shermanii_CIRM-BIA1.CDS.1113 or Propionibacterium_freudenreichii_subsp._shermanii_CIRM-BIA1.CDS.1609 or Propionibacterium_freudenreichii_subsp._shermanii_CIRM-BIA1.CDS.635 or Propionibacterium_freudenreichii_subsp._shermanii_CIRM-BIA1.CDS.847

52. aminopeptidase (rxn12644_c0)
   H2O + ala-L-Thr-L <-> L-Alanine + L-Threonine  (cytoplasm)
   Genes: Propionibacterium_freudenreichii_subsp._shermanii_CIRM-BIA1.CDS.1113 or Propionibacterium_freudenreichii_subsp._shermanii_CIRM-BIA1.CDS.847 or Propionibacterium_freudenreichii_subsp._shermanii_CIRM-BIA1.CDS.1609 or Propionibacterium_freudenreichii_subsp._shermanii_CIRM-BIA1.CDS.635

53. UDP-N-acetylmuramate:L-alanine ligase (ADP-forming) (rxn02286_c0), EC 6.3.2.8
   ATP + L-Alanine + UDP-MurNAc -> ADP + Phosphate + H+ + UDP-N-acetylmuramoyl-L-alanine  (cytoplasm)
   Genes: Propionibacterium_freudenreichii_subsp._shermanii_CIRM-BIA1.CDS.1555

54. UDP-N-acetylmuramoyl-L-alanine:D-glutamate ligase(ADP-forming) (rxn02008_c0), EC 6.3.2.9
   ATP + D-Glutamate + UDP-N-acetylmuramoyl-L-alanine -> ADP + Phosphate + H+ + UDP-N-acetylmuramoyl-L-alanyl-D-glutamate  (cytoplasm)
   Genes: Propionibacterium_freudenreichii_subsp._shermanii_CIRM-BIA1.CDS.1558

55. UDP-N-acetylmuramoyl-L-alanyl-D-glutamate:meso-2,6- (rxn02011_c0), EC 6.3.2.13
   ATP + meso-2,6-Diaminopimelate + UDP-N-acetylmuramoyl-L-alanyl-D-glutamate -> ADP + Phosphate + H+ + UDP-N-acetylmuramoyl-L-alanyl-D-gamma-glutamyl-meso-2-6-diaminopimelate  (cytoplasm)
   Genes: Propionibacterium_freudenreichii_subsp._shermanii_CIRM-BIA1.CDS.1561

56. aminopeptidase (rxn12641_c0), EC 3.4.13.18
   H2O + L-alanylglycine <-> Glycine + L-Alanine  (cytoplasm)
   Genes: Propionibacterium_freudenreichii_subsp._shermanii_CIRM-BIA1.CDS.1113 or Propionibacterium_freudenreichii_subsp._shermanii_CIRM-BIA1.CDS.847 or Propionibacterium_freudenreichii_subsp._shermanii_CIRM-BIA1.CDS.1609 or Propionibacterium_freudenreichii_subsp._shermanii_CIRM-BIA1.CDS.635

57. aminopeptidase (rxn12637_c0), EC 3.4.13.18
   H2O + gly-asp-L <-> Glycine + L-Aspartate  (cytoplasm)
   Genes: Propionibacterium_freudenreichii_subsp._shermanii_CIRM-BIA1.CDS.1113 or Propionibacterium_freudenreichii_subsp._shermanii_CIRM-BIA1.CDS.847 or Propionibacterium_freudenreichii_subsp._shermanii_CIRM-BIA1.CDS.1609 or Propionibacterium_freudenreichii_subsp._shermanii_CIRM-BIA1.CDS.635

58. Gly-Cys aminopeptidase (rxn12844_c0), EC 3.4.11.2
   H2O + Gly-Cys <-> Glycine + L-Cysteine  (cytoplasm)
   Genes: Propionibacterium_freudenreichii_subsp._shermanii_CIRM-BIA1.CDS.1113 or Propionibacterium_freudenreichii_subsp._shermanii_CIRM-BIA1.CDS.847 or Propionibacterium_freudenreichii_subsp._shermanii_CIRM-BIA1.CDS.1609 or Propionibacterium_freudenreichii_subsp._shermanii_CIRM-BIA1.CDS.635

59. aminopeptidase (rxn12645_c0)
   H2O + gly-asn-L <-> Glycine + L-Asparagine  (cytoplasm)
   Genes: Propionibacterium_freudenreichii_subsp._shermanii_CIRM-BIA1.CDS.1113 or Propionibacterium_freudenreichii_subsp._shermanii_CIRM-BIA1.CDS.847 or Propionibacterium_freudenreichii_subsp._shermanii_CIRM-BIA1.CDS.1609 or Propionibacterium_freudenreichii_subsp._shermanii_CIRM-BIA1.CDS.635

60. Gly-Leu aminopeptidase (rxn12845_c0), EC 3.4.11.2
   H2O + Gly-Leu <-> Glycine + L-Leucine  (cytoplasm)
   Genes: Propionibacterium_freudenreichii_subsp._shermanii_CIRM-BIA1.CDS.1113 or Propionibacterium_freudenreichii_subsp._shermanii_CIRM-BIA1.CDS.847 or Propionibacterium_freudenreichii_subsp._shermanii_CIRM-BIA1.CDS.1609 or Propionibacterium_freudenreichii_subsp._shermanii_CIRM-BIA1.CDS.635

61. membrane alanyl aminopeptidase (rxn00650_c0), EC 3.4.11.1, 3.4.11.2, 3.4.11.23
   H2O + Cys-Gly <-> Glycine + L-Cysteine  (cytoplasm)
   Genes: Propionibacterium_freudenreichii_subsp._shermanii_CIRM-BIA1.CDS.1113 or Propionibacterium_freudenreichii_subsp._shermanii_CIRM-BIA1.CDS.847 or Propionibacterium_freudenreichii_subsp._shermanii_CIRM-BIA1.CDS.1609 or Propionibacterium_freudenreichii_subsp._shermanii_CIRM-BIA1.CDS.635

62. aminopeptidase (rxn12646_c0), EC 3.4.13.18
   H2O + Gly-Gln <-> Glycine + L-Glutamine  (cytoplasm)
   Genes: Propionibacterium_freudenreichii_subsp._shermanii_CIRM-BIA1.CDS.1113 or Propionibacterium_freudenreichii_subsp._shermanii_CIRM-BIA1.CDS.847 or Propionibacterium_freudenreichii_subsp._shermanii_CIRM-BIA1.CDS.1609 or Propionibacterium_freudenreichii_subsp._shermanii_CIRM-BIA1.CDS.635

63. Gly-Phe aminopeptidase (rxn12846_c0), EC 3.4.11.2
   H2O + Gly-Phe <-> Glycine + L-Phenylalanine  (cytoplasm)
   Genes: Propionibacterium_freudenreichii_subsp._shermanii_CIRM-BIA1.CDS.1113 or Propionibacterium_freudenreichii_subsp._shermanii_CIRM-BIA1.CDS.847 or Propionibacterium_freudenreichii_subsp._shermanii_CIRM-BIA1.CDS.1609 or Propionibacterium_freudenreichii_subsp._shermanii_CIRM-BIA1.CDS.635

64. Gly-Try aminopeptidase (rxn12847_c0), EC 3.4.11.2
   H2O + Gly-Tyr <-> Glycine + L-Tyrosine  (cytoplasm)
   Genes: Propionibacterium_freudenreichii_subsp._shermanii_CIRM-BIA1.CDS.1113 or Propionibacterium_freudenreichii_subsp._shermanii_CIRM-BIA1.CDS.847 or Propionibacterium_freudenreichii_subsp._shermanii_CIRM-BIA1.CDS.1609 or Propionibacterium_freudenreichii_subsp._shermanii_CIRM-BIA1.CDS.635

65. aminopeptidase (rxn12635_c0), EC 3.4.13.18
   H2O + Gly-Met <-> Glycine + L-Methionine  (cytoplasm)
   Genes: Propionibacterium_freudenreichii_subsp._shermanii_CIRM-BIA1.CDS.1113 or Propionibacterium_freudenreichii_subsp._shermanii_CIRM-BIA1.CDS.847 or Propionibacterium_freudenreichii_subsp._shermanii_CIRM-BIA1.CDS.1609 or Propionibacterium_freudenreichii_subsp._shermanii_CIRM-BIA1.CDS.635

66. 5-Phospho-D-ribosylamine:glycine ligase (ADP-forming) (rxn02895_c0), EC 6.3.4.13
   ATP + Glycine + 5-Phosphoribosylamine -> ADP + Phosphate + H+ + GAR  (cytoplasm)
   Genes: Propionibacterium_freudenreichii_subsp._shermanii_CIRM-BIA1.CDS.436

67. 10-Formyltetrahydrofolate:5'-phosphoribosylglycinamide (rxn03004_c0), EC 2.1.2.2
   10-Formyltetrahydrofolate + GAR <-> H+ + Tetrahydrofolate + N-Formyl-GAR  (cytoplasm)
   Genes: Propionibacterium_freudenreichii_subsp._shermanii_CIRM-BIA1.CDS.720

68. 10-Formyltetrahydrofolate:5'-phosphoribosyl-5-amino-4- (rxn03137_c0), EC 2.1.2.3
   10-Formyltetrahydrofolate + AICAR <-> Tetrahydrofolate + FAICAR  (cytoplasm)
   Genes: Propionibacterium_freudenreichii_subsp._shermanii_CIRM-BIA1.CDS.721

69. Formate:tetrahydrofolate ligase (ADP-forming) (rxn00690_c0), EC 6.3.4.3
   ATP + Formate + Tetrahydrofolate <-> ADP + Phosphate + 10-Formyltetrahydrofolate  (cytoplasm)
   Genes: Propionibacterium_freudenreichii_subsp._shermanii_CIRM-BIA1.CDS.512

70. 5,10-Methenyltetrahydrofolate 5-hydrolase(decyclizing) (rxn01211_c0), EC 3.5.4.9
   H2O + 5-10-Methenyltetrahydrofolate <-> H+ + 10-Formyltetrahydrofolate  (cytoplasm)
   Genes: Propionibacterium_freudenreichii_subsp._shermanii_CIRM-BIA1.CDS.723 or Propionibacterium_freudenreichii_subsp._shermanii_CIRM-BIA1.CDS.512

71. Small molecule pool representation (rxnnew72_c0)
   0.051 NAD + 0.0509 NADH + 0.0455 NADPH + 0.0455 NADP + 0.0442 CoA + 0.3868 NH3 + 0.0431 FAD + 0.1372 Pyridoxal phosphate + 0.0846 S-Adenosyl-L-methionine + 0.055 Heme + 0.0206 Mn2+ + 0.1289 Sulfate + 0.0798 TPP + 0.0762 Tetrahydrofolate + 0.1548 Cl + 0.1389 BIOT + 0.0742 5-10-Methylenetetrahydrofolate + 0.0008 Co2+ + 0.0214 Calomide + 0.0716 10-Formyltetrahydrofolate + 5.8028 K+ + 0.0897 Riboflavin + 0.2579 Mg + 0.0738 5-Methyltetrahydrofolate + 0.0372 Siroheme + 0.1996 Fe2+ + 0.2321 fe3 + 0.0634 2Fe2S + 0.0317 4Fe4S + 0.0428 Menaquinol-9(4H) -> Small molecule pool  (cytoplasm)
   Genes: BIOMASS

72. Propionibacterium biomass equation (mmol/g DW) (biomass_c0)
   0.038 DNA + 0.434 Protein + 0.176 RNA + 0.03 Propionibacterium lipids + 0.032 Small molecule pool + 0.2 Propionibacterium cell wall -> S_biomass_ext  (cytoplasm)
   Genes: BIOMASS

73. 5,10-Methylenetetrahydrofolate:glycine hydroxymethyltransferase (rxn00692_c0), EC 2.1.2.1
   H2O + Glycine + 5-10-Methylenetetrahydrofolate <-> L-Serine + Tetrahydrofolate  (cytoplasm)
   Genes: Propionibacterium_freudenreichii_subsp._shermanii_CIRM-BIA1.CDS.1851

74. L-Serine hydro-lyase (adding indoleglycerol-phosphate) (rxn01964_c0), EC 4.2.1.20
   L-Serine + Indoleglycerol phosphate -> H2O + L-Tryptophan + Glyceraldehyde3-phosphate  (cytoplasm)
   Genes: Propionibacterium_freudenreichii_subsp._shermanii_CIRM-BIA1.CDS.1218 and Propionibacterium_freudenreichii_subsp._shermanii_CIRM-BIA1.CDS.1219

75. L-tryptophan transport in via proton symport (rxn05663_c0), EC 2.A.3.1.-
   L-Tryptophan [cytoplasm] + H+ [extracellular space] <-> L-Tryptophan [cytoplasm] + H+ [cytoplasm]
   Genes: Propionibacterium_freudenreichii_subsp._shermanii_CIRM-BIA1.CDS.374 or Propionibacterium_freudenreichii_subsp._shermanii_CIRM-BIA1.CDS.227

76. Propionibacterium protein biosynthesis (rxnnew73_c0)
   35.8 ATP + 0.534 L-Glutamate + 1.021 Glycine + 1.182 L-Alanine + 0.151 L-Lysine + 0.39 L-Aspartate + 0.222 L-Arginine + 0.302 L-Glutamine + 0.43 L-Serine + 0.258 L-Methionine + 0.073 L-Tryptophan + 0.293 L-Phenylalanine + 0.143 L-Tyrosine + 0.167 L-Cysteine + 0.293 L-Leucine + 0.172 L-Histidine + 0.772 L-Proline + 0.385 L-Asparagine + 0.456 L-Valine + 0.55 L-Threonine + 0.521 L-Isoleucine -> 35.8 ADP + 35.8 Phosphate + Protein  (cytoplasm)

77. Sedoheptulose-7-phosphate:D-glyceraldehyde-3-phosphate (rxn01200_c0), EC 2.2.1.1
   Glyceraldehyde3-phosphate + Sedoheptulose7-phosphate <-> ribose-5-phosphate + D-Xylulose5-phosphate  (cytoplasm)
   Genes: Propionibacterium_freudenreichii_subsp._shermanii_CIRM-BIA1.CDS.2213

78. ATP:D-ribose 5-phosphotransferase (rxn00772_c0), EC 2.7.1.15
   ATP + D-Ribose <-> ADP + ribose-5-phosphate  (cytoplasm)
   Genes: Propionibacterium_freudenreichii_subsp._shermanii_CIRM-BIA1.CDS.358

79. Uracil hydro-lyase (adding D-ribose 5-phosphate) (rxn00776_c0), EC 3.2.-.-, 4.2.1.70
   Uracil + ribose-5-phosphate -> H2O + Pseudouridine 5'-phosphate  (cytoplasm)

80. ATP:D-ribose-5-phosphate pyrophosphotransferase (rxn00770_c0), EC 2.7.6.1
   ATP + ribose-5-phosphate <-> AMP + PRPP  (cytoplasm)
   Genes: Propionibacterium_freudenreichii_subsp._shermanii_CIRM-BIA1.CDS.2203 or Propionibacterium_freudenreichii_subsp._shermanii_CIRM-BIA1.CDS.1743

81. GMP:pyrophosphate phosphoribosyltransferase (rxn00915_c0), EC 2.4.2.22, 2.4.2.7, 2.4.2.8
   PRPP + Guanine -> PPi + GMP  (cytoplasm)
   Genes: Propionibacterium_freudenreichii_subsp._shermanii_CIRM-BIA1.CDS.2008 or Propionibacterium_freudenreichii_subsp._shermanii_CIRM-BIA1.CDS.1642

82. ATP:(d)GMP phosphotransferase (rxn00239_c0), EC 2.7.4.8
   ATP + GMP <-> ADP + GDP  (cytoplasm)
   Genes: Propionibacterium_freudenreichii_subsp._shermanii_CIRM-BIA1.CDS.1173

83. guanylate kinase (GMP:dATP) (rxn09562_c0)
   dATP + GMP <-> GDP + dADP  (cytoplasm)
   Genes: Propionibacterium_freudenreichii_subsp._shermanii_CIRM-BIA1.CDS.1173

84. ATP:nucleoside-diphosphate phosphatransferase (rxn00839_c0), EC 2.7.4.6
   ATP + dADP <-> ADP + dATP  (cytoplasm)
   Genes: Propionibacterium_freudenreichii_subsp._shermanii_CIRM-BIA1.CDS.873

85. Propionibacterium DNA biosynthesis (rxnnew75_c0)
   4.457 ATP + 0.5569 dATP + 1.0674 dGTP + 1.0674 dCTP + 0.5569 TTP -> 4.457 ADP + 4.457 Phosphate + 3.2486 PPi + DNA  (cytoplasm)

86. ATP:AMP phosphotransferase (rxn01127_c0), EC 2.7.4.11, 2.7.4.3
   ATP + dAMP <-> ADP + dADP  (cytoplasm)
   Genes: Propionibacterium_freudenreichii_subsp._shermanii_CIRM-BIA1.CDS.634

87. Adenosylcobalamin 5'-phosphate synthase (rxn03538_c0), EC 2.7.8.26
   alpha-Ribazole + Adenosylcobinamide-GDP <-> GMP + Calomide  (cytoplasm)

88. cob(I)alamin adenosyltransferase (rxn08194_c0), EC 2.5.1.17
   ATP + Cbl <-> Calomide + Triphosphate  (cytoplasm)
   Genes: Propionibacterium_freudenreichii_subsp._shermanii_CIRM-BIA1.CDS.1249

89. Vitamin B12 generation (rxnnew81_c0)
   H2O + Calomide <-> Phosphate + Vitamin B12  (cytoplasm)
   Genes: Open_problem

90. Vitamin symport (rxnnew43_c0)
   H+ [extracellular space] + Vitamin B12 [cytoplasm] -> H+ [cytoplasm] + Vitamin B12 [extracellular space]
   Genes: Transporters_added_without_gene_assignment

91. adenylate kinase (Inorganic triphosphate) (rxn10052_c0)
   AMP + H+ + Triphosphate -> ADP + PPi  (cytoplasm)
   Genes: Propionibacterium_freudenreichii_subsp._shermanii_CIRM-BIA1.CDS.634

92. ATP:cobinamide Cobeta-adenosyltransferase (rxn05029_c0), EC 2.5.1.17
   ATP + Cobinamide <-> Triphosphate + Adenosyl cobinamide  (cytoplasm)
   Genes: Propionibacterium_freudenreichii_subsp._shermanii_CIRM-BIA1.CDS.1249

93. dGTP triphosphohydrolase (rxn01352_c0), EC 3.1.5.1
   H2O + dGTP <-> H+ + Deoxyguanosine + Triphosphate  (cytoplasm)
   Genes: Propionibacterium_freudenreichii_subsp._shermanii_CIRM-BIA1.CDS.964

94. Polyphosphate:D-glucose 6-phosphotransferase (rxn06118_c0), EC 2.7.1.63
   D-Glucose + H+ + Polyphosphate <-> D-glucose-6-phosphate + Triphosphate  (cytoplasm)
   Genes: Propionibacterium_freudenreichii_subsp._shermanii_CIRM-BIA1.CDS.286

95. D-Glucose-6-phosphate ketol-isomerase (rxn00558_c0), EC 5.3.1.9
   D-glucose-6-phosphate <-> D-fructose-6-phosphate  (cytoplasm)
   Genes: Propionibacterium_freudenreichii_subsp._shermanii_CIRM-BIA1.CDS.467

96. ATP:D-fructose-6-phosphate 1-phosphotransferase (rxn00545_c0), EC 2.7.1.11
   ATP + D-fructose-6-phosphate <-> ADP + D-fructose-1,6-bisphosphate  (cytoplasm)
   Genes: Propionibacterium_freudenreichii_subsp._shermanii_CIRM-BIA1.CDS.866

97. D-Fructose-1,6-bisphosphate D-glyceraldehyde-3-phosphate-lyase (rxn00786_c0), EC 4.1.2.13
   D-fructose-1,6-bisphosphate <-> Glycerone-phosphate + Glyceraldehyde3-phosphate  (cytoplasm)
   Genes: Propionibacterium_freudenreichii_subsp._shermanii_CIRM-BIA1.CDS.1892 or Propionibacterium_freudenreichii_subsp._shermanii_CIRM-BIA1.CDS.2374

98. sn-Glycerol-3-phosphate:NADP+ 2-oxidoreductase (rxn00612_c0), EC 1.1.1.94
   NADPH + H+ + Glycerone-phosphate -> NADP + Glycerol-3-phosphate  (cytoplasm)
   Genes: Propionibacterium_freudenreichii_subsp._shermanii_CIRM-BIA1.CDS.87

99. Lysophospholipase L1 (2-acylglycerophosphotidate, n-C18:1) (periplasm) (rxn08802_c0), EC 3.1.1.5
   H2O + 1-octadec-11-enoyl-sn-glycerol 3-phosphate <-> H+ + Glycerol-3-phosphate + octadecenoate  (cytoplasm)
   Genes: Propionibacterium_freudenreichii_subsp._shermanii_CIRM-BIA1.CDS.520 or Propionibacterium_freudenreichii_subsp._shermanii_CIRM-BIA1.CDS.2299

100. Phosphatidylglycerol synthase (n-C14:1) (rxn09110_c0), EC 2.7.8.5
   Glycerol-3-phosphate + CDP-1,2-ditetradec-7-enoylglycerol <-> CMP + Phosphatidylglycerophosphate ditetradec-7-enoyl  (cytoplasm)
   Genes: Propionibacterium_freudenreichii_subsp._shermanii_CIRM-BIA1.CDS.1344 or Propionibacterium_freudenreichii_subsp._shermanii_CIRM-BIA1.CDS.1266 or Propionibacterium_freudenreichii_subsp._shermanii_CIRM-BIA1.CDS.1269

101. Phosphatidylglycerol synthase (n-C18:0) (rxn09113_c0), EC 2.7.8.5
   Glycerol-3-phosphate + CDP-1,2-dioctadecanoylglycerol <-> CMP + Phosphatidylglycerophosphate dioctadecanoyl  (cytoplasm)
   Genes: Propionibacterium_freudenreichii_subsp._shermanii_CIRM-BIA1.CDS.1344 or Propionibacterium_freudenreichii_subsp._shermanii_CIRM-BIA1.CDS.1266 or Propionibacterium_freudenreichii_subsp._shermanii_CIRM-BIA1.CDS.1269

102. Lysophospholipase L2 (2-acylglycerophosphotidate, n-C14:0) (rxn08818_c0), EC 3.1.1.5
   H2O + 2-tetradecanoyl-sn-glycerol 3-phosphate <-> H+ + Glycerol-3-phosphate + Myristic acid  (cytoplasm)
   Genes: Propionibacterium_freudenreichii_subsp._shermanii_CIRM-BIA1.CDS.520 or Propionibacterium_freudenreichii_subsp._shermanii_CIRM-BIA1.CDS.2299

103. ATP:glycerol 3-phosphotransferase (rxn00615_c0), EC 2.7.1.30
   ATP + Glycerol <-> ADP + Glycerol-3-phosphate  (cytoplasm)
   Genes: Propionibacterium_freudenreichii_subsp._shermanii_CIRM-BIA1.CDS.1463

104. isohexadecanoyl-CDPdiacylglycerol:sn-glycerol-3-phosphate 3-phosphatidyltransferase (rxn10264_c0), EC 2.7.8.5
   Glycerol-3-phosphate + CDP-1,2-diisohexadecanoylglycerol <-> CMP + Diisohexadecanoylphosphatidylglycerophosphate  (cytoplasm)
   Genes: Propionibacterium_freudenreichii_subsp._shermanii_CIRM-BIA1.CDS.1344 or Propionibacterium_freudenreichii_subsp._shermanii_CIRM-BIA1.CDS.1266 or Propionibacterium_freudenreichii_subsp._shermanii_CIRM-BIA1.CDS.1269

105. glycerol-3-phosphate dehydrogenase (ubiquinone-8) (rxn08556_c0), EC 1.1.5.3, 1.1.99.5
   Glycerol-3-phosphate + Ubiquinone-8 -> Glycerone-phosphate + Ubiquinol-8  (cytoplasm)
   Genes: Propionibacterium_freudenreichii_subsp._shermanii_CIRM-BIA1.CDS.1320 and Propionibacterium_freudenreichii_subsp._shermanii_CIRM-BIA1.CDS.1321 and Propionibacterium_freudenreichii_subsp._shermanii_CIRM-BIA1.CDS.1322

106. D-Fructose 1-phosphate D-glyceraldehyde-3-phosphate-lyase (rxn01870_c0), EC 4.1.2.13
   D-fructose-1-phosphate <-> Glycerone-phosphate + D-Glyceraldehyde  (cytoplasm)
   Genes: Propionibacterium_freudenreichii_subsp._shermanii_CIRM-BIA1.CDS.1892

107. Phosphoenolpyruvate:glycerone phosphotransferase (rxn00745_c0), EC 2.7.1.121
   Phosphoenolpyruvate + Glycerone <-> Pyruvate + Glycerone-phosphate  (cytoplasm)
   Genes: Propionibacterium_freudenreichii_subsp._shermanii_CIRM-BIA1.CDS.837 and Propionibacterium_freudenreichii_subsp._shermanii_CIRM-BIA1.CDS.838 and Propionibacterium_freudenreichii_subsp._shermanii_CIRM-BIA1.CDS.835

108. Glucose-phosphotransferase (PTS) system (rxn05226_c0)
   D-Glucose [extracellular space] + Phosphoenolpyruvate [cytoplasm] <-> Pyruvate [cytoplasm] + D-glucose-6-phosphate [cytoplasm]
   Genes: Propionibacterium_freudenreichii_subsp._shermanii_CIRM-BIA1.CDS.1926 and Propionibacterium_freudenreichii_subsp._shermanii_CIRM-BIA1.CDS.1925 and Propionibacterium_freudenreichii_subsp._shermanii_CIRM-BIA1.CDS.158

109. salicin transport via PEP:Pyr PTS (rxn05647_c0)
   Phosphoenolpyruvate + Salicin <-> Pyruvate + Salicin-6P  (cytoplasm)
   Genes: Propionibacterium_freudenreichii_subsp._shermanii_CIRM-BIA1.CDS.1926 and Propionibacterium_freudenreichii_subsp._shermanii_CIRM-BIA1.CDS.1925 and Propionibacterium_freudenreichii_subsp._shermanii_CIRM-BIA1.CDS.158

110. 2-dehydro-3-deoxy-D-gluconate-6-phosphate (rxn03884_c0), EC 4.1.2.-, 4.1.2.14
   2-Keto-3-deoxy-6-phosphogluconate <-> Pyruvate + Glyceraldehyde3-phosphate  (cytoplasm)
   Genes: Propionibacterium_freudenreichii_subsp._shermanii_CIRM-BIA1.CDS.465

111. 4-Hydroxy-2-oxoglutarate glyoxylate-lyase (rxn00328_c0), EC 4.1.3.16, 4.1.3.42
   4-Hydroxy-2-oxoglutarate <-> Pyruvate + Glyoxalate  (cytoplasm)
   Genes: Propionibacterium_freudenreichii_subsp._shermanii_CIRM-BIA1.CDS.465

112. arbutin transport via PEP:Pyr PTS (rxn05501_c0)
   Phosphoenolpyruvate + Ursin <-> Pyruvate + Arbutin-6P  (cytoplasm)
   Genes: Propionibacterium_freudenreichii_subsp._shermanii_CIRM-BIA1.CDS.1926 and Propionibacterium_freudenreichii_subsp._shermanii_CIRM-BIA1.CDS.1925 and Propionibacterium_freudenreichii_subsp._shermanii_CIRM-BIA1.CDS.158

113. D-Amino acid dehydrogenase (rxn08291_c0), EC 1.4.99.1
   H2O + FAD + D-Alanine <-> NH3 + Pyruvate + FADH2  (cytoplasm)
   Genes: Propionibacterium_freudenreichii_subsp._shermanii_CIRM-BIA1.CDS.2161

114. Pyruvate:oxygen 2-oxidoreductase (phosphorylating) (rxn00152_c0), EC 1.2.3.3
   O2 + Phosphate + Pyruvate + 2 H+ -> CO2 + H2O2 + Acetylphosphate  (cytoplasm)
   Genes: Propionibacterium_freudenreichii_subsp._shermanii_CIRM-BIA1.CDS.483

115. Acetyl phosphate phosphohydrolase (rxn00227_c0), EC 3.6.1.7
   H2O + Acetylphosphate -> Phosphate + Acetate + 2 H+  (cytoplasm)
   Genes: Propionibacterium_freudenreichii_subsp._shermanii_CIRM-BIA1.CDS.46

116. ATP:acetate phosphotransferase (rxn00225_c0), EC 2.7.2.1, 2.7.2.15
   ATP + Acetate + H+ <-> ADP + Acetylphosphate  (cytoplasm)
   Genes: Propionibacterium_freudenreichii_subsp._shermanii_CIRM-BIA1.CDS.76

117. Acetyl-CoA:orthophosphate acetyltransferase (rxn00173_c0), EC 2.3.1.8
   Phosphate + Acetyl-CoA + H+ <-> CoA + Acetylphosphate  (cytoplasm)
   Genes: Propionibacterium_freudenreichii_subsp._shermanii_CIRM-BIA1.CDS.77